Cardiolipin Biosynthesis CL(14:0/18:3(6Z,9Z,12Z)/18:3(6Z,9Z,12Z)/20:5(5Z,8Z,11Z,14Z,17Z)) (SMP0083242, PW084260)

Organism: Caenorhabditis elegans
Category: Metabolic

Description
Cardiolipin (CL) is an important component of the inner mitochondrial membrane where it constitutes about 20% of the total lipid composition. It is essential for the optimal function of numerous enzymes that are involved in mitochondrial energy metabolism (Wikipedia). Cardiolipin biosynthesis occurs mainly in the mitochondria, but there also exists an alternative synthesis route for CDP-diacylglycerol that takes place in the endoplasmic reticulum. This second route may supplement this pathway. All membrane-localized enzymes are coloured dark green in the image. First, dihydroxyacetone phosphate (or glycerone phosphate) from glycolysis is used by the cytosolic enzyme glycerol-3-phosphate dehydrogenase [NAD(+)] to synthesize sn-glycerol 3-phosphate. Second, the mitochondrial outer membrane enzyme glycerol-3-phosphate acyltransferase esterifies an acyl-group to the sn-1 position of sn-glycerol 3-phosphate to form 1-acyl-sn-glycerol 3-phosphate (lysophosphatidic acid or LPA). Third, the enzyme 1-acyl-sn-glycerol-3-phosphate acyltransferase converts LPA into phosphatidic acid (PA or 1,2-diacyl-sn-glycerol 3-phosphate) by esterifying an acyl-group to the sn-2 position of the glycerol backbone. PA is then transferred to the inner mitochondrial membrane to continue cardiolipin synthesis. Fourth, magnesium-dependent phosphatidate cytidylyltransferase catalyzes the conversion of PA into CDP-diacylglycerol. Fifth, CDP-diacylglycerol--glycerol-3-phosphate 3-phosphatidyltransferase synthesizes phosphatidylglycerophosphate (PGP). Sixth, phosphatidylglycerophosphatase and protein-tyrosine phosphatase dephosphorylates PGP to form phosphatidylglycerol (PG). Last, cardiolipin synthase catalyzes the synthesis of cardiolipin by transferring a phosphatidyl group from a second CDP-diacylglycerol to PG.

Proteins
Probable glycerol-3-phosphate dehydrogenase 2 (gpdh-2, P34517); Probable cardiolipin synthase (CMP-forming) (crls-1, O01916); Uncharacterized protein (F13D11.3, Q19388); CDP-diacylglycerol--glycerol-3-phosphate 3-phosphatidyltransferase (pgs-1, Q9BL79); Phosphatidate cytidylyltransferase (cdgs-1, P53439); Putative 1-acyl-sn-glycerol-3-phosphate acyltransferase acl-1 (acl-1, Q93841); Probable glycerol-3-phosphate acyltransferase, mitochondrial (acl-6, Q22949)

Metabolites
CDP-DG(14:0/18:3(6Z,9Z,12Z)); CDP-DG(18:3(6Z,9Z,12Z)/20:5(5Z,8Z,11Z,14Z,17Z)); CL(14:0/18:3(6Z,9Z,12Z)/18:3(6Z,9Z,12Z)/20:5(5Z,8Z,11Z,14Z,17Z)); Coenzyme A; Cytidine monophosphate; Cytidine triphosphate; Dihydroxyacetone phosphate; Glycerol 3-phosphate; Hydrogen Ion; LPA(14:0/0:0); NAD; NADH; PA(14:0/18:3(6Z,9Z,12Z)); PG(14:0/18:3(6Z,9Z,12Z)); PGP(14:0/18:3(6Z,9Z,12Z)); Phosphate; Pyrophosphate; Tetradecanoyl-CoA; Water; gamma-Linolenoyl-CoA

Reactions and transport
1. NADH + Dihydroxyacetone phosphate + Hydrogen Ion => NAD + Glycerol 3-phosphate; catalysed by Glycerol-3-phosphate dehydrogenase [NAD(+)], cytoplasmic (gpdh-2)
2. Tetradecanoyl-CoA + Glycerol 3-phosphate => Coenzyme A + LPA(14:0/0:0); catalysed by Probable glycerol-3-phosphate acyltransferase, mitochondrial (acl-6)
3. LPA(14:0/0:0) + gamma-Linolenoyl-CoA => Coenzyme A + PA(14:0/18:3(6Z,9Z,12Z)); catalysed by Putative 1-acyl-sn-glycerol-3-phosphate acyltransferase acl-1 (acl-1)
4. Transport: PA(14:0/18:3(6Z,9Z,12Z)) [Mitochondrial Outer Membrane] => PA(14:0/18:3(6Z,9Z,12Z)) [Mitochondrial Inner Membrane]
5. Cytidine triphosphate + PA(14:0/18:3(6Z,9Z,12Z)) => CDP-DG(14:0/18:3(6Z,9Z,12Z)) + Pyrophosphate; catalysed by Phosphatidate cytidylyltransferase (cdgs-1); EC 2.7.7.41
6. CDP-DG(14:0/18:3(6Z,9Z,12Z)) + Glycerol 3-phosphate => Cytidine monophosphate + PGP(14:0/18:3(6Z,9Z,12Z)); catalysed by CDP-diacylglycerol--glycerol-3-phosphate 3-phosphatidyltransferase (pgs-1); EC 2.7.8.5
7. PGP(14:0/18:3(6Z,9Z,12Z)) + Water => PG(14:0/18:3(6Z,9Z,12Z)) + Phosphate; catalysed by Uncharacterized protein (F13D11.3)
8. CDP-DG(18:3(6Z,9Z,12Z)/20:5(5Z,8Z,11Z,14Z,17Z)) + PG(14:0/18:3(6Z,9Z,12Z)) => Cytidine monophosphate + CL(14:0/18:3(6Z,9Z,12Z)/18:3(6Z,9Z,12Z)/20:5(5Z,8Z,11Z,14Z,17Z)); catalysed by Probable cardiolipin synthase (CMP-forming) (crls-1)

Linked pathways
Glycolysis via Dihydroxyacetone phosphate

References
PMID 22409430, PMID 28978773, PMID 26121959